erythritol biosynthesis I in an organism or community that the file does not name
Subsystem of Coproplasma_stercoravium_corn_gapFilled_adapted (ParkinsonLab/Chicken_microbiome), a genome-scale metabolic model of an organism or community that the file does not name. It holds 4 reactions and 2 genes.

reaction | equation | compartment | EC | gene rule | PMID
rxn00536_c0: Ethanol:NADP+ oxidoreductase | NADP + Ethanol <-> H+ + NADPH + Acetaldehyde | cytosol | 1.1.1.2 | k141_213_789_3362 or k141_522_1404_193 | -
rxn00765_c0: Glycerol:NADP+ oxidoreductase | NADP + Glycerol <-> H+ + NADPH + D-Glyceraldehyde | cytosol | 1.1.1.2 | k141_213_789_3362 or k141_522_1404_193 | -
rxn01939_c0: indole-3-ethanol:NADP+ oxidoreductase | NADP + Tryptophol <-> H+ + NADPH + Indoleacetaldehyde | cytosol | 1.1.1.2 | k141_213_789_3362 or k141_522_1404_193 | -
rxn03546_c0: 6-Hydroxyhexanoate:NADP+ oxidoreductase | NADP + 6-Hydroxyhexanoate <-> H+ + NADPH + 6-Oxohexanoate | cytosol | 1.1.1.2 | k141_213_789_3362 or k141_522_1404_193 | -